# Microbial metabolism in diverse environments - Paenibacillus polymyxa CR1 (part 1 of 2)
KEGG pathway ppol01120
Organism: Paenibacillus polymyxa CR1 (Prokaryotes > Bacteria > Bacilli > Paenibacillus)
Derived from the reference map by orthology, which does not show that the pathway is active here.
Class: Pathway map

Pentose phosphate pathway (Pentose phosphate cycle) (module M00004, complete in this genome)
1. beta-D-Glucose 6-phosphate <=> D-Glucono-1,5-lactone 6-phosphate. beta-D-Glucose 6-phosphate + NADP+ <=> D-Glucono-1,5-lactone 6-phosphate + NADPH + H+ (R02736, EC 1.1.1.363, 1.1.1.49). Catalysed by glucose-6-phosphate 1-dehydrogenase: X809_10985, X809_36915. Alternatively: beta-D-Glucose 6-phosphate + NAD+ <=> D-Glucono-1,5-lactone 6-phosphate + NADH + H+ (R10907, EC 1.1.1.363). Catalysed by glucose-6-phosphate 1-dehydrogenase: X809_10985, X809_36915.
2. D-Glucono-1,5-lactone 6-phosphate <=> 6-Phospho-D-gluconate. D-Glucono-1,5-lactone 6-phosphate + H2O <=> 6-Phospho-D-gluconate (R02035, EC 3.1.1.31). Catalysed by 6-phosphogluconolactonase: X809_02130, X809_11015.
3. 6-Phospho-D-gluconate <=> D-Ribulose 5-phosphate. 6-Phospho-D-gluconate + NADP+ <=> D-Ribulose 5-phosphate + CO2 + NADPH + H+ (R01528, EC 1.1.1.44). Catalysed by 6-phosphogluconate dehydrogenase: X809_10990, X809_32050, X809_41630. Alternatively: 6-Phospho-D-gluconate + NAD+ <=> D-Ribulose 5-phosphate + CO2 + NADH + H+ (R10221, EC 1.1.1.343). Catalysed by 6-phosphogluconate dehydrogenase: X809_10990, X809_32050, X809_41630.
4. D-Ribulose 5-phosphate <=> D-Xylulose 5-phosphate (R01529, EC 5.1.3.1). Catalysed by ribulose-phosphate 3-epimerase: X809_02920, X809_29040, X809_31795.
5. From the product of step 3: D-Ribulose 5-phosphate <=> D-Ribose 5-phosphate. D-Ribose 5-phosphate <=> D-Ribulose 5-phosphate (R01056, EC 5.3.1.6). Catalysed by ribose 5-phosphate isomerase A: X809_09800; ribose 5-phosphate isomerase B: X809_02925.
6. D-Ribose 5-phosphate + D-Xylulose 5-phosphate <=> Sedoheptulose 7-phosphate + D-Glyceraldehyde 3-phosphate. Sedoheptulose 7-phosphate + D-Glyceraldehyde 3-phosphate <=> D-Ribose 5-phosphate + D-Xylulose 5-phosphate (R01641, EC 2.2.1.1). Catalysed by transketolase: X809_07010, X809_32270, X809_32275.
7. Sedoheptulose 7-phosphate + D-Glyceraldehyde 3-phosphate <=> D-Erythrose 4-phosphate + D-Fructose 6-phosphate (R08575, EC 2.2.1.2). Catalysed by transaldolase: X809_09765.
8. D-Erythrose 4-phosphate + D-Xylulose 5-phosphate <=> D-Fructose 6-phosphate + D-Glyceraldehyde 3-phosphate. D-Fructose 6-phosphate + D-Glyceraldehyde 3-phosphate <=> D-Erythrose 4-phosphate + D-Xylulose 5-phosphate (R01067, EC 2.2.1.1). Catalysed by transketolase: X809_07010, X809_32270, X809_32275.
9. D-Fructose 6-phosphate <=> alpha-D-Glucose 6-phosphate. alpha-D-Glucose 6-phosphate <=> D-Fructose 6-phosphate (R13199, EC 5.3.1.9). Catalysed by glucose-6-phosphate isomerase: X809_07025.
10. alpha-D-Glucose 6-phosphate <=> beta-D-Glucose 6-phosphate (R02739, EC 5.3.1.9). Catalysed by glucose-6-phosphate isomerase: X809_07025.

Galacturonate degradation, bacteria, galacturonate => pyruvate + glyceraldehyde-3P (module M00631, complete in this genome)
1. D-Galacturonate <=> D-Tagaturonate (R01983, EC 5.3.1.12). Catalysed by glucuronate isomerase: X809_11080.
2. D-Tagaturonate <=> D-Altronate. D-Altronate + NAD+ <=> D-Tagaturonate + NADH + H+ (R02555, EC 1.1.1.58). Catalysed by tagaturonate reductase: X809_11100.
3. D-Altronate <=> 2-Dehydro-3-deoxy-D-gluconate. D-Altronate <=> 2-Dehydro-3-deoxy-D-gluconate + H2O (R01540, EC 4.2.1.7). Catalysed by altronate hydrolase: X809_11105.
4. 2-Dehydro-3-deoxy-D-gluconate <=> 2-Dehydro-3-deoxy-6-phospho-D-gluconate. ATP + 2-Dehydro-3-deoxy-D-gluconate <=> ADP + 2-Dehydro-3-deoxy-6-phospho-D-gluconate (R01541, EC 2.7.1.45). Catalysed by 2-dehydro-3-deoxygluconokinase: X809_40650.
5. 2-Dehydro-3-deoxy-6-phospho-D-gluconate <=> Pyruvate + D-Glyceraldehyde 3-phosphate. 2-Dehydro-3-deoxy-6-phospho-D-gluconate <=> D-Glyceraldehyde 3-phosphate + Pyruvate (R05605, EC 4.1.2.14). Catalysed by 2-dehydro-3-deoxyphosphogluconate aldolase / (4S)-4-hydroxy-2-oxoglutarate aldolase: X809_40640.

Assimilatory nitrate reduction, nitrate => ammonia (module M00531, complete in this genome)
1. Nitrate <=> Nitrite. Nitrite + Acceptor + H2O <=> Nitrate + Reduced acceptor (R00798, EC 1.7.99.-). Catalysed by nitrate reductase / nitrite oxidoreductase, alpha subunit: narZ (X809_34090); nitrate reductase / nitrite oxidoreductase, beta subunit: narH (X809_34085); assimilatory nitrate reductase catalytic subunit: X809_16965; nitrate reductase gamma subunit: X809_34075.
2. Nitrite <=> Ammonia. Ammonia + 2 H2O + 6 Oxidized ferredoxin <=> Nitrite + 6 Reduced ferredoxin + 6 H+ (R00790, EC 1.7.7.1). Catalysed by ferredoxin-nitrite reductase: X809_39225. Alternatively: Ammonia + 3 NAD+ + 2 H2O <=> Nitrite + 3 NADH + 3 H+ (R00787, EC 1.7.1.4). Catalysed by nitrite reductase [NAD(P)H] small subunit: X809_02950, X809_32110; nitrite reductase [NAD(P)H] large subunit: X809_02945, X809_32115, X809_32130. Alternatively: Ammonia + 3 NADP+ + 2 H2O <=> Nitrite + 3 NADPH + 3 H+ (R00789, EC 1.7.1.4). Catalysed by nitrite reductase [NAD(P)H] small subunit: X809_02950, X809_32110; nitrite reductase [NAD(P)H] large subunit: X809_02945, X809_32115, X809_32130.

Pentose phosphate pathway, archaea, fructose-6P => ribose-5P (module M00580, complete in this genome)
1. D-Fructose 6-phosphate <=> D-arabino-Hex-3-ulose 6-phosphate. D-arabino-Hex-3-ulose 6-phosphate <=> D-Fructose 6-phosphate (R05339, EC 5.3.1.27). Catalysed by 6-phospho-3-hexuloisomerase: X809_29030, X809_40850.
2. D-arabino-Hex-3-ulose 6-phosphate <=> D-Ribulose 5-phosphate. D-Ribulose 5-phosphate + Formaldehyde <=> D-arabino-Hex-3-ulose 6-phosphate (R05338, EC 4.1.2.43). Catalysed by 3-hexulose-6-phosphate synthase: X809_40845.
3. D-Ribulose 5-phosphate <=> D-Ribose 5-phosphate. Reaction R01056 (X809_09800, X809_02925), as in step 5 of module M00004.

Phosphate acetyltransferase-acetate kinase pathway, acetyl-CoA => acetate (module M00579, complete in this genome)
1. Acetyl-CoA <=> Acetyl phosphate. Acetyl-CoA + Orthophosphate <=> CoA + Acetyl phosphate (R00230, EC 2.3.1.8). Catalysed by putative phosphotransacetylase: X809_10620.
2. Acetyl phosphate <=> Acetate. ATP + Acetate <=> ADP + Acetyl phosphate (R00315, EC 2.7.2.1). Catalysed by acetate kinase: X809_15570.

CAM (Crassulacean acid metabolism), dark (module M00168, complete in this genome)
1. Phosphoenolpyruvate + CO2 <=> Oxaloacetate. Orthophosphate + Oxaloacetate <=> H2O + Phosphoenolpyruvate + CO2 (R00345, EC 4.1.1.31). Catalysed by phosphoenolpyruvate carboxylase: X809_38340.
2. Oxaloacetate <=> (S)-Malate. (S)-Malate + NAD+ <=> Oxaloacetate + NADH + H+ (R00342, EC 1.1.1.37). Catalysed by malate dehydrogenase: X809_08645.

Reductive citrate cycle (Arnon-Buchanan cycle) (module M00173, partly present)
1. Acetyl-CoA <=> Pyruvate. 2 Reduced ferredoxin + Acetyl-CoA + CO2 + 2 H+ <=> 2 Oxidized ferredoxin + Pyruvate + CoA (R01196, EC 1.2.7.1). Catalysed by pyruvate ferredoxin oxidoreductase alpha subunit: X809_31260; pyruvate ferredoxin oxidoreductase gamma subunit: X809_31265.
2. Pyruvate <=> Phosphoenolpyruvate. ATP + Pyruvate + Orthophosphate <=> AMP + Phosphoenolpyruvate + Diphosphate (R00206, EC 2.7.9.1). Catalysed by pyruvate, orthophosphate dikinase: X809_01145.
3. Phosphoenolpyruvate <=> Oxaloacetate. Reaction R00345 (X809_38340), as in step 1 of module M00168.
4. Oxaloacetate <=> (S)-Malate. Reaction R00342 (X809_08645), as in step 2 of module M00168.
5. (S)-Malate <=> Fumarate. (S)-Malate <=> Fumarate + H2O (R01082, EC 4.2.1.2). Catalysed by fumarate hydratase, class II: X809_29460.
6. Fumarate <=> Succinate. Quinone + Succinate <=> Hydroquinone + Fumarate (R02164, EC 1.3.5.1). Catalysed by succinate dehydrogenase flavoprotein subunit: sdhA (X809_36455); succinate dehydrogenase iron-sulfur subunit: sdhB (X809_36450); succinate dehydrogenase cytochrome b subunit: X809_36460.
7. Succinate <=> Succinyl-CoA. ATP + Succinate + CoA <=> ADP + Orthophosphate + Succinyl-CoA (R00405, EC 6.2.1.5). Catalysed by succinyl-CoA synthetase alpha subunit: X809_10145; succinyl-CoA synthetase beta subunit: sucC (X809_10140).
8. Succinyl-CoA <=> 2-Oxoglutarate. Reaction R01197. No gene is listed for this step.
9. 2-Oxoglutarate <=> Isocitrate. Isocitrate + NADP+ <=> 2-Oxoglutarate + CO2 + NADPH + H+ (R00267, EC 1.1.1.42). Catalysed by isocitrate dehydrogenase: X809_08640.
10. Isocitrate <=> cis-Aconitate. Isocitrate <=> cis-Aconitate + H2O (R01900, EC 4.2.1.3). Catalysed by aconitate hydratase: X809_03535.
11. cis-Aconitate <=> Citrate. Citrate <=> cis-Aconitate + H2O (R01325, EC 4.2.1.3). Catalysed by aconitate hydratase: X809_03535.
12. Citrate <=> (3S)-Citryl-CoA. Reaction R01322. No gene is listed for this step.
13. (3S)-Citryl-CoA <=> Oxaloacetate + Acetyl-CoA. Reaction R00354. No gene is listed for this step.

Reductive pentose phosphate cycle (Calvin cycle) (module M00165, partly present)
1. CO2 + D-Ribulose 1,5-bisphosphate <=> 3-Phospho-D-glycerate. Reaction R00024. No gene is listed for this step.
2. 3-Phospho-D-glycerate <=> 3-Phospho-D-glyceroyl phosphate. ATP + 3-Phospho-D-glycerate <=> ADP + 3-Phospho-D-glyceroyl phosphate (R01512, EC 2.7.2.3). Catalysed by phosphoglycerate kinase: pgk (X809_00640).
3. 3-Phospho-D-glyceroyl phosphate <=> D-Glyceraldehyde 3-phosphate. D-Glyceraldehyde 3-phosphate + Orthophosphate + NAD+ <=> 3-Phospho-D-glyceroyl phosphate + NADH + H+ (R01061, EC 1.2.1.12). Catalysed by glyceraldehyde 3-phosphate dehydrogenase (phosphorylating): X809_00635.
4. D-Glyceraldehyde 3-phosphate <=> Glycerone phosphate (R01015, EC 5.3.1.1). Catalysed by triosephosphate isomerase (TIM): tpiA (X809_00645).
5. D-Glyceraldehyde 3-phosphate + Glycerone phosphate <=> D-Fructose 1,6-bisphosphate. Reaction R01068. No gene is listed for this step.
6. D-Fructose 1,6-bisphosphate <=> D-Fructose 6-phosphate. D-Fructose 1,6-bisphosphate + H2O <=> D-Fructose 6-phosphate + Orthophosphate (R00762, EC 3.1.3.11). Catalysed by fructose-1,6-bisphosphatase II: glpX (X809_11740).
7. D-Fructose 6-phosphate + D-Glyceraldehyde 3-phosphate <=> D-Erythrose 4-phosphate + D-Xylulose 5-phosphate. Reaction R01067 (X809_07010, X809_32270, X809_32275), as in step 8 of module M00004.
8. D-Erythrose 4-phosphate + Glycerone phosphate <=> Sedoheptulose 1,7-bisphosphate. Reaction R01829. No gene is listed for this step.
9. From the product of step 7: D-Erythrose 4-phosphate + D-Fructose 6-phosphate <=> Sedoheptulose 7-phosphate + D-Glyceraldehyde 3-phosphate. Reaction R08575 (X809_09765), as in step 7 of module M00004.
10. From the product of step 8: Sedoheptulose 1,7-bisphosphate <=> Sedoheptulose 7-phosphate. Reaction R01845. No gene is listed for this step.
11. Sedoheptulose 7-phosphate + D-Glyceraldehyde 3-phosphate <=> D-Ribose 5-phosphate + D-Xylulose 5-phosphate. Reaction R01641 (X809_07010, X809_32270, X809_32275), as in step 6 of module M00004.
12. D-Ribose 5-phosphate <=> D-Ribulose 5-phosphate. Reaction R01056 (X809_09800, X809_02925), as in step 5 of module M00004.
13. From the product of step 11: D-Xylulose 5-phosphate <=> D-Ribulose 5-phosphate. Reaction R01529 (X809_02920, X809_29040, X809_31795), as in step 4 of module M00004.
14. D-Ribulose 5-phosphate <=> D-Ribulose 1,5-bisphosphate. Reaction R01523. No gene is listed for this step.

Methylcitrate cycle (module M00982, partly present)
1. Oxaloacetate + Propanoyl-CoA <=> 2-Methylcitrate. 2-Methylcitrate + CoA <=> Propanoyl-CoA + Oxaloacetate + H2O (R00931, EC 2.3.3.5). Catalysed by 2-methylcitrate synthase: X809_08635.
2. 2-Methylcitrate <=> 2-Methyl-trans-aconitate. Reaction R11263. No gene is listed for this step.
3. 2-Methyl-trans-aconitate <=> (Z)-But-2-ene-1,2,3-tricarboxylate. Reaction R11264. No gene is listed for this step.
4. (Z)-But-2-ene-1,2,3-tricarboxylate <=> (2S,3R)-3-Hydroxybutane-1,2,3-tricarboxylate. (2S,3R)-3-Hydroxybutane-1,2,3-tricarboxylate <=> (Z)-But-2-ene-1,2,3-tricarboxylate + H2O (R04425, EC 4.2.1.99). Catalysed by aconitate hydratase A / 2-methylisocitrate dehydratase: X809_03535.
5. (2S,3R)-3-Hydroxybutane-1,2,3-tricarboxylate <=> Succinate. Reaction R00409. No gene is listed for this step.
6. Succinate <=> Fumarate. Reaction R02164 (sdhA, sdhB, X809_36460), as in step 6 of module M00173.
7. Fumarate <=> (S)-Malate. Reaction R01082 (X809_29460), as in step 5 of module M00173.
8. (S)-Malate <=> Oxaloacetate. Reaction R00342 (X809_08645), as in step 2 of module M00168. Alternatively: (S)-Malate + Quinone <=> Oxaloacetate + Hydroquinone (R00361, EC 1.1.5.4). Catalysed by malate dehydrogenase (quinone): X809_41725.

Ectoine biosynthesis, aspartate => ectoine (module M00033, partly present)
1. L-Aspartate <=> 4-Phospho-L-aspartate. ATP + L-Aspartate <=> ADP + 4-Phospho-L-aspartate (R00480, EC 2.7.2.4). Catalysed by aspartate kinase: X809_10500, X809_31545.
2. 4-Phospho-L-aspartate <=> L-Aspartate 4-semialdehyde. L-Aspartate 4-semialdehyde + Orthophosphate + NADP+ <=> 4-Phospho-L-aspartate + NADPH + H+ (R02291, EC 1.2.1.11). Catalysed by aspartate-semialdehyde dehydrogenase: X809_10495.
3. L-Aspartate 4-semialdehyde <=> L-2,4-Diaminobutanoate. L-Glutamate + L-Aspartate 4-semialdehyde <=> 2-Oxoglutarate + L-2,4-Diaminobutanoate (R06977, EC 2.6.1.76). Catalysed by diaminobutyrate-2-oxoglutarate transaminase: X809_12260, X809_28975.
4. L-2,4-Diaminobutanoate <=> N(gamma)-Acetyldiaminobutyrate. Reaction R06978. No gene is listed for this step.
5. N(gamma)-Acetyldiaminobutyrate <=> Ectoine. Reaction R06979. No gene is listed for this step.

Assimilatory sulfate reduction, sulfate => H2S (module M00176, partly present)
1. Sulfate <=> Adenylyl sulfate. ATP + Sulfate <=> Diphosphate + Adenylyl sulfate (R00529, EC 2.7.7.4). Catalysed by sulfate adenylyltransferase: sat (X809_38455).
2. Adenylyl sulfate <=> 3'-Phosphoadenylyl sulfate. ATP + Adenylyl sulfate <=> ADP + 3'-Phosphoadenylyl sulfate (R00509, EC 2.7.1.25). Catalysed by adenylylsulfate kinase: X809_29355.
3. 3'-Phosphoadenylyl sulfate <=> Sulfite. Thioredoxin + 3'-Phosphoadenylyl sulfate <=> Thioredoxin disulfide + Sulfite + Adenosine 3',5'-bisphosphate (R02021, EC 1.8.4.8). Catalysed by phosphoadenosine phosphosulfate reductase: X809_38460.
4. Sulfite <=> Hydrogen sulfide. Reaction R00858 or R00859. No gene is listed for this step.

Further reactions
- Acetyl-CoA <=> Malonyl-CoA. ATP + Acetyl-CoA + HCO3- <=> ADP + Orthophosphate + Malonyl-CoA (R00742, EC 6.4.1.2). Catalysed by acetyl-CoA carboxylase, biotin carboxylase subunit: X809_31500; acetyl-CoA carboxylase carboxyl transferase subunit alpha: X809_08580; acetyl-CoA carboxylase carboxyl transferase subunit beta: X809_08575; acetyl-CoA carboxylase biotin carboxyl carrier protein: X809_31505.
- Propenoyl-CoA <=> Propanoyl-CoA. Propanoyl-CoA + NADP+ <=> Propenoyl-CoA + NADPH + H+ (R00919, EC 1.3.1.-). Catalysed by acrylyl-CoA reductase (NADPH): X809_40665.
- Acetoacetyl-CoA <=> Acetyl-CoA. 2 Acetyl-CoA <=> CoA + Acetoacetyl-CoA (R00238, EC 2.3.1.9). Catalysed by acetyl-CoA C-acetyltransferase: X809_06085.
- Catechol <=> 2-Hydroxymuconate semialdehyde. Catechol + Oxygen <=> 2-Hydroxymuconate semialdehyde (R00816, EC 1.13.11.2). Catalysed by catechol 2,3-dioxygenase: X809_29390.
- 2-Hydroxymuconate <=> gamma-Oxalocrotonate (R03966, EC 5.3.2.6). Catalysed by 4-oxalocrotonate tautomerase: X809_34300.
- Acetaldehyde <=> Acetyl-CoA. Acetaldehyde + CoA + NAD+ <=> Acetyl-CoA + NADH + H+ (R00228, EC 1.2.1.10). Catalysed by acetaldehyde dehydrogenase / alcohol dehydrogenase: X809_31630.
- 4-Methylcatechol <=> 2-Hydroxy-5-methyl-cis,cis-muconic semialdehyde. 4-Methylcatechol + Oxygen <=> 2-Hydroxy-5-methyl-cis,cis-muconic semialdehyde (R05295, EC 1.13.11.2). Catalysed by catechol 2,3-dioxygenase: X809_29390.
- 2-Hydroxy-5-methyl-cis,cis-muconate <=> 2-Oxo-5-methyl-cis-muconate (R05389, EC 5.3.2.6). Catalysed by 4-oxalocrotonate tautomerase: X809_34300.
- Oxaloacetate + Acetyl-CoA <=> Citrate. Citrate + CoA <=> Acetyl-CoA + H2O + Oxaloacetate (R00351, EC 2.3.3.1, 2.3.3.5). Catalysed by citrate synthase: X809_08635.
- Isocitrate <=> Oxalosuccinate. Isocitrate + NADP+ <=> Oxalosuccinate + NADPH + H+ (R01899, EC 1.1.1.42). Catalysed by isocitrate dehydrogenase: X809_08640.
- Oxalosuccinate <=> 2-Oxoglutarate. Oxalosuccinate <=> 2-Oxoglutarate + CO2 (R00268, EC 1.1.1.42). Catalysed by isocitrate dehydrogenase: X809_08640.
- 2-Oxoglutarate <=> L-Glutamate. L-Glutamate + NADP+ + H2O <=> 2-Oxoglutarate + Ammonia + NADPH + H+ (R00248, EC 1.4.1.13, 1.4.1.4). Catalysed by glutamate dehydrogenase (NADP+): X809_34310; glutamate synthase (NADPH) small chain: X809_29925.
- Glycine <=> L-Serine. 5,10-Methylenetetrahydrofolate + Glycine + H2O <=> Tetrahydrofolate + L-Serine (R00945, EC 2.1.2.1). Catalysed by glycine hydroxymethyltransferase: X809_39850.
- D-Glycerate <=> 2-Phospho-D-glycerate. D-Glycerate + ATP <=> 2-Phospho-D-glycerate + ADP (R08572, EC 2.7.1.165). Catalysed by glycerate 2-kinase: X809_41605.
- 2-Phospho-D-glycerate <=> Phosphoenolpyruvate. 2-Phospho-D-glycerate <=> Phosphoenolpyruvate + H2O (R00658, EC 4.2.1.11). Catalysed by enolase 1/2/3: eno (X809_00655).
- trans-Cinnamate <=> cis-3-(3-Carboxyethenyl)-3,5-cyclohexadiene-1,2-diol. trans-Cinnamate + Oxygen + NADH + H+ <=> cis-3-(3-Carboxyethenyl)-3,5-cyclohexadiene-1,2-diol + NAD+ (R06783, EC 1.14.12.19). Catalysed by 3-phenylpropionate/trans-cinnamate dioxygenase ferredoxin reductase component: X809_40900.
- (3S)-3-Hydroxyadipyl-CoA <=> 3-Oxoadipyl-CoA. (3S)-3-Hydroxyadipyl-CoA + NAD+ <=> 3-Oxoadipyl-CoA + NADH + H+ (R06941, EC 1.1.1.157). Catalysed by 3-hydroxybutyryl-CoA dehydrogenase: X809_30800.
- Acetate <=> Acetyl-CoA. ATP + Acetate + CoA <=> AMP + Diphosphate + Acetyl-CoA (R00235, EC 6.2.1.1). Catalysed by acetyl-CoA synthetase: X809_12325, X809_31990.
- CO2 <=> Formate. CO2 + Hydrogen <=> Formate (R12754, EC 1.17.98.5). Catalysed by formate dehydrogenase (hydrogenase) / hydrogen-dependent carbon dioxide reductase: X809_30625; iron hydrogenase HydA2: X809_30635.
- Formate + Tetrahydrofolate <=> 10-Formyltetrahydrofolate. Tetrahydrofolate + Formate + ATP <=> ADP + Orthophosphate + 10-Formyltetrahydrofolate (R00943, EC 6.3.4.3). Catalysed by formate--tetrahydrofolate ligase: X809_06735.
- 10-Formyltetrahydrofolate <=> 5,10-Methenyltetrahydrofolate. 5,10-Methenyltetrahydrofolate + H2O <=> 10-Formyltetrahydrofolate + H+ (R01655, EC 3.5.4.9). Catalysed by methylenetetrahydrofolate dehydrogenase (NADP+) / methenyltetrahydrofolate cyclohydrolase: X809_04205, X809_31475.
- 5,10-Methenyltetrahydrofolate <=> 5,10-Methylenetetrahydrofolate. 5,10-Methylenetetrahydrofolate + NADP+ <=> 5,10-Methenyltetrahydrofolate + NADPH (R01220, EC 1.5.1.5). Catalysed by methylenetetrahydrofolate dehydrogenase (NADP+) / methenyltetrahydrofolate cyclohydrolase: X809_04205, X809_31475.
- 5,10-Methylenetetrahydrofolate <=> 5-Methyltetrahydrofolate. 5-Methyltetrahydrofolate + NAD+ <=> 5,10-Methylenetetrahydrofolate + NADH + H+ (R07168, EC 1.5.1.54). Catalysed by methionine synthase / methylenetetrahydrofolate reductase (NADH): X809_31860.
- (2R)-3-Sulfolactate <=> 3-Sulfopyruvate. (2R)-3-Sulfolactate + NAD+ <=> 3-Sulfopyruvate + NADH + H+ (R07136, EC 1.1.1.37). Catalysed by malate dehydrogenase: X809_08645.
- Ascorbate <=> L-Ascorbate 6-phosphate. Protein N(pi)-phospho-L-histidine + Ascorbate <=> Protein histidine + L-Ascorbate 6-phosphate (R07671, EC 2.7.1.194). Catalysed by ascorbate PTS system EIIC component: X809_34500.
- L-Xylulose 5-phosphate <=> L-Ribulose 5-phosphate. L-Ribulose 5-phosphate <=> L-Xylulose 5-phosphate (R03244, EC 5.1.3.22). Catalysed by L-ribulose-5-phosphate 3-epimerase: X809_12285.
- L-Ribulose 5-phosphate <=> D-Xylulose 5-phosphate (R05850, EC 5.1.3.4). Catalysed by L-ribulose-5-phosphate 4-epimerase: araD (X809_41740).
- D-Fructose 6-phosphate <=> D-Fructose 1,6-bisphosphate. ATP + D-Fructose 6-phosphate <=> ADP + D-Fructose 1,6-bisphosphate (R00756, EC 2.7.1.11). Catalysed by 6-phosphofructokinase 1: X809_09205.
- Nitrate <=> Nitrite. Nitrate + Hydroquinone <=> Nitrite + Quinone + H2O (R09497, EC 1.7.5.1). Catalysed by nitrate reductase / nitrite oxidoreductase, alpha subunit: narZ; nitrate reductase / nitrite oxidoreductase, beta subunit: narH; nitrate reductase gamma subunit: X809_34075.
- Thiosulfate <=> Tetrathionate. 2 Thiosulfate + Decylubiquinone <=> Tetrathionate + Decylubiquinol (R07177, EC 1.8.5.2). Catalysed by thiosulfate dehydrogenase (quinone) large subunit: X809_03975.
- Acetylene <=> Ethylene. Acetylene + Reduced ferredoxin + 2 H+ + ATP + H2O <=> Ethylene + Oxidized ferredoxin + ADP + Orthophosphate (R05496, EC 1.18.6.1). Catalysed by nitrogenase molybdenum-iron protein alpha chain: X809_05010; nitrogenase iron protein NifH: nifH (X809_05005); nitrogenase molybdenum-iron protein beta chain: X809_05015.
- Pyruvate <=> Phosphoenolpyruvate. ATP + Pyruvate <=> ADP + Phosphoenolpyruvate (R00200, EC 2.7.1.40). Catalysed by pyruvate kinase: X809_01230, X809_08585.
- Phosphoenolpyruvate <=> 3-Phosphonopyruvate (R00661, EC 5.4.2.9). Catalysed by phosphoenolpyruvate phosphomutase: X809_41430.
- 3-Phosphonopyruvate <=> Phosphonoacetaldehyde. 3-Phosphonopyruvate <=> Phosphonoacetaldehyde + CO2 (R04053, EC 4.1.1.82). Catalysed by phosphonopyruvate decarboxylase: X809_41425.
